One subsystem of Psychrobacter_sp_A36_bc80_testmultiplegenomes (TheMEMOLab/SalmonMicrobialGenomeAtlas_SMGA), a genome-scale metabolic model of an organism or community that the file does not name: 13 reactions and 19 genes.

- N6-(1,2-Dicarboxyethyl)-AMP <=> AMP + Fumarate in the cytosol. adenylsuccinate lyase (EC 4.3.2.2), encoded by Psychrobacter_sp._A36_bc80__testmultiplegenomes.RAST.CDS.2317 or Psychrobacter_sp._A36_bc80__testmultiplegenomes.RAST.CDS.2317.
- (S)-2-[5-Amino-1-(5-phospho-D-ribosyl)imidazole-4-carboxamido]succinate <=> 5-Amino-1-(5-Phospho-D-ribosyl)imidazole-4-carboxamide + Fumarate in the cytosol. adenylosuccinate lyase (EC 4.3.2.2), encoded by Psychrobacter_sp._A36_bc80__testmultiplegenomes.RAST.CDS.2317.
- 10-Formyltetrahydrofolate + 5-Amino-1-(5-Phospho-D-ribosyl)imidazole-4-carboxamide <=> 5-Formamido-1-(5-phospho-D-ribosyl)imidazole-4-carboxamide + 5,6,7,8-Tetrahydrofolate in the cytosol. Phosphoribosylaminoimidazolecarboxamide Formyltransferase (EC 2.1.2.3), encoded by Psychrobacter_sp._A36_bc80__testmultiplegenomes.RAST.CDS.2008.
- H2O + IMP <=> 5-Formamido-1-(5-phospho-D-ribosyl)imidazole-4-carboxamide in the cytosol. IMP Cyclohydrolase (EC 2.1.2.3, 3.5.4.10), encoded by Psychrobacter_sp._A36_bc80__testmultiplegenomes.RAST.CDS.2008.
- 5-Amino-4-imidazolecarboxyamide + 5-Phospho-alpha-D-ribose 1-diphosphate => 5-Amino-1-(5-Phospho-D-ribosyl)imidazole-4-carboxamide + H+ + Diphosphate in the cytosol. 1-(5-Phosphoribosyl)-5-amino-4-imidazolecarboxamide:pyrophosphate phosphoribosyltransferase, encoded by Psychrobacter_sp._A36_bc80__testmultiplegenomes.RAST.CDS.2412 or Psychrobacter_sp._A36_bc80__testmultiplegenomes.RAST.CDS.2411.
- 5-amino-1-(5-phospho-D-ribosyl)imidazole-4-carboxylate <=> 5-phosphoribosyl-5-carboxyaminoimidazole in the cytosol. phosphoribosylaminoimidazole carboxylase (mutase rxn) (EC 5.4.99.18), encoded by Psychrobacter_sp._A36_bc80__testmultiplegenomes.RAST.CDS.163.
- L-glutamine + H2O + 5-Phospho-alpha-D-ribose 1-diphosphate => L-glutamate + Diphosphate + 5-Phospho-beta-D-ribosylamine in the cytosol. Glutamine Phosphoribosyldiphosphate Amidotransferase (EC 2.4.2.14), encoded by Psychrobacter_sp._A36_bc80__testmultiplegenomes.RAST.CDS.2255 or Psychrobacter_sp._A36_bc80__testmultiplegenomes.RAST.CDS.2256.
- ATP + Glycine + 5-Phospho-beta-D-ribosylamine => ADP + N1-(5-Phospho-D-ribosyl)glycinamide + H+ + phosphate in the cytosol. phosphoribosylglycinamide synthetase, encoded by Psychrobacter_sp._A36_bc80__testmultiplegenomes.RAST.CDS.2674 or Psychrobacter_sp._A36_bc80__testmultiplegenomes.RAST.CDS.2672 or Psychrobacter_sp._A36_bc80__testmultiplegenomes.RAST.CDS.2673.
- 10-Formyltetrahydrofolate + N1-(5-Phospho-D-ribosyl)glycinamide => N2-Formyl-N1-(5-phospho-D-ribosyl)glycinamide + H+ + 5,6,7,8-Tetrahydrofolate in the cytosol. phosphoribosylglycinamide formyltransferase, irreversible, encoded by Psychrobacter_sp._A36_bc80__testmultiplegenomes.RAST.CDS.1746.
- ATP + N2-Formyl-N1-(5-phospho-D-ribosyl)glycinamide + L-glutamine + H2O => ADP + 2-(Formamido)-N1-(5-phospho-D-ribosyl)acetamidine + L-glutamate + H+ + phosphate in the cytosol. Phosphoribosylformylglycinamidine Synthase (EC 6.3.5.3), encoded by (Psychrobacter_sp._A36_bc80__testmultiplegenomes.RAST.CDS.303 or Psychrobacter_sp._A36_bc80__testmultiplegenomes.RAST.CDS.308 or Psychrobacter_sp._A36_bc80__testmultiplegenomes.RAST.CDS.307 or Psychrobacter_sp._A36_bc80__testmultiplegenomes.RAST.CDS.306) and (Psychrobacter_sp._A36_bc80__testmultiplegenomes.RAST.CDS.306 or Psychrobacter_sp._A36_bc80__testmultiplegenomes.RAST.CDS.307 or Psychrobacter_sp._A36_bc80__testmultiplegenomes.RAST.CDS.308 or Psychrobacter_sp._A36_bc80__testmultiplegenomes.RAST.CDS.303).
- ATP + 2-(Formamido)-N1-(5-phospho-D-ribosyl)acetamidine => ADP + 5-amino-1-(5-phospho-D-ribosyl)imidazole + 2 H+ + phosphate in the cytosol. phosphoribosylaminoimidazole synthase (EC 6.3.3.1), encoded by Psychrobacter_sp._A36_bc80__testmultiplegenomes.RAST.CDS.1747.
- 5-amino-1-(5-phospho-D-ribosyl)imidazole + ATP + Bicarbonate => 5-phosphoribosyl-5-carboxyaminoimidazole + ADP + H+ + phosphate in the cytosol. phosphoribosylaminoimidazole carboxylase (EC 6.3.4.18), encoded by Psychrobacter_sp._A36_bc80__testmultiplegenomes.RAST.CDS.164 or Psychrobacter_sp._A36_bc80__testmultiplegenomes.RAST.CDS.165.
- 5-amino-1-(5-phospho-D-ribosyl)imidazole-4-carboxylate + L-aspartate + ATP => (S)-2-[5-Amino-1-(5-phospho-D-ribosyl)imidazole-4-carboxamido]succinate + ADP + H+ + phosphate in the cytosol. phosphoribosylaminoimidazolesuccinocarboxamide synthase (EC 6.3.2.6), encoded by Psychrobacter_sp._A36_bc80__testmultiplegenomes.RAST.CDS.390.

Genes: Psychrobacter_sp._A36_bc80__testmultiplegenomes.RAST.CDS.2317, Psychrobacter_sp._A36_bc80__testmultiplegenomes.RAST.CDS.2412, Psychrobacter_sp._A36_bc80__testmultiplegenomes.RAST.CDS.2411, Psychrobacter_sp._A36_bc80__testmultiplegenomes.RAST.CDS.2008, Psychrobacter_sp._A36_bc80__testmultiplegenomes.RAST.CDS.164, Psychrobacter_sp._A36_bc80__testmultiplegenomes.RAST.CDS.165, Psychrobacter_sp._A36_bc80__testmultiplegenomes.RAST.CDS.163, Psychrobacter_sp._A36_bc80__testmultiplegenomes.RAST.CDS.1746, Psychrobacter_sp._A36_bc80__testmultiplegenomes.RAST.CDS.2255, Psychrobacter_sp._A36_bc80__testmultiplegenomes.RAST.CDS.2256, Psychrobacter_sp._A36_bc80__testmultiplegenomes.RAST.CDS.2674, Psychrobacter_sp._A36_bc80__testmultiplegenomes.RAST.CDS.2672, Psychrobacter_sp._A36_bc80__testmultiplegenomes.RAST.CDS.2673, Psychrobacter_sp._A36_bc80__testmultiplegenomes.RAST.CDS.1747, Psychrobacter_sp._A36_bc80__testmultiplegenomes.RAST.CDS.390, Psychrobacter_sp._A36_bc80__testmultiplegenomes.RAST.CDS.303, Psychrobacter_sp._A36_bc80__testmultiplegenomes.RAST.CDS.308, Psychrobacter_sp._A36_bc80__testmultiplegenomes.RAST.CDS.307, Psychrobacter_sp._A36_bc80__testmultiplegenomes.RAST.CDS.306

Subsystem: Purine synthesis